Pyrimidine metabolism in Arabidopsis thaliana
Subsystem of Model Exported from COBRA Toolbox (emilpaulitz/PCM), a genome-scale metabolic model of Arabidopsis thaliana. It holds 32 reactions and 161 genes.

reaction | equation | compartment | EC | gene rule | PMID
carbamoyl-phosphate:L-aspartate carbamoyltransferase | Aspartate + Carbamoyl phosphate => Orthophosphate + H+, proton + N-Carbamoyl-L-aspartate | chloroplast | 2.1.3.2 | CFC21_064980 or CFC21_070734 or lcl_CM022223.1_prot_KAF7057789.1_1498 or lcl_CM022224.1_prot_KAF7064417.1_1584 or lcl_CM022225.1_prot_KAF7071366.1_1694 | -
ATP:dTDP phosphotransferase | Adenosine 5-triphosphate + H+, proton + dTDP <=> Adenosine 5-diphosphate + dTTP | chloroplast | 2.7.4.6 | NDPK3 [At4g11010] or NDPK2 [At5g63310] or AT4G23900 [At4g23900] | -
ATP:UMP phosphotransferase | Adenosine 5-triphosphate + Uridine 5-phosphate <=> Adenosine 5-diphosphate + Uridine diphosphate | chloroplast | 2.7.4.14, 2.7.4.22 | AT3G18680 [At3g18680] | -
ATP:dCDP phosphotransferase | Adenosine 5-triphosphate + H+, proton + dCDP <=> Adenosine 5-diphosphate + dCTP | chloroplast | 2.7.4.6 | NDPK3 [At4g11010] or NDPK2 [At5g63310] or AT4G23900 [At4g23900] | -
ATP:dUDP phosphotransferase | Adenosine 5-triphosphate + dUDP <=> Adenosine 5-diphosphate + dUTP | chloroplast | 2.7.4.6 | NDPK3 [At4g11010] or NDPK2 [At5g63310] or AT4G23900 [At4g23900] | -
ATP:CMP phosphotransferase | Adenosine 5-triphosphate + Cytidine 5-monophosphate <=> Adenosine 5-diphosphate + CDP | chloroplast | 2.7.4.14, 2.7.4.25 | A0A699GDF5 | -
ATP:CDP phosphotransferase | Adenosine 5-triphosphate + CDP => Adenosine 5-diphosphate + Cytidine triphosphate | chloroplast | 2.7.4.6 | CFC21_009544 or CFC21_064686 or CFC21_076454 or lcl_CM022212.1_prot_KAF6992562.1_5834 or lcl_CM022224.1_prot_KAF7064036.1_1198 | -
2'-deoxycytidine diphosphate:oxidized-thioredoxin 2'-oxidoreductase | 3 H+, proton + CDP + Thioredoxin => H2O, water + dCDP + Thioredoxin disulfide | chloroplast | 1.17.4.1 | - | -
cytidine-5'-monophosphate phosphohydrolase | H2O, water + Cytidine 5-monophosphate => Orthophosphate + Cytidine | chloroplast | 3.1.3.5, 3.1.3.91 | GRMZM2G044819_T01.CDS or GRMZM2G044819_T02.CDS or GRMZM2G044819_T03.CDS | -
ATP:cytidine 5'-phosphotransferase | Adenosine 5-triphosphate + Cytidine => Adenosine 5-diphosphate + Cytidine 5-monophosphate + H+, proton | chloroplast | 2.7.1.213, 2.7.1.48 | UKL2 [At3g27190] or UK/UPRT1 [At5g40870] | -
ATP:dTMP phosphotransferase | Adenosine 5-triphosphate + H+, proton + dTMP => Adenosine 5-diphosphate + dTDP | chloroplast | 2.7.4.12, 2.7.4.9 | - | -
ATP:deoxyuridine 5'-phosphotransferase | Adenosine 5-triphosphate + H+, proton + Deoxyuridine => Adenosine 5-diphosphate + dUMP | chloroplast | 2.7.1.145, 2.7.1.21 | - | -
5,10-methylenetetrahydrofolate,NADPH:dUMP C-methyltransferase | Nicotinamide adenine dinucleotide phosphate - reduced + H+, proton + 5,10-Methylenetetrahydrofolate + dUMP => Nicotinamide adenine dinucleotide phosphate + 5,6,7,8-Tetrahydrofolate + dTMP | chloroplast | 2.1.1.148 | GRMZM2G003109_T01.CDS or GRMZM2G161337_T02.CDS or GRMZM2G161337_T01.CDS or GRMZM2G161337_T03.CDS or AC206201.3_FGT004.CDS | -
5,6-Dihydrouracil:NADP+ oxidoreductase | Nicotinamide adenine dinucleotide phosphate + 5,6-Dihydrouracil <=> Nicotinamide adenine dinucleotide phosphate - reduced + H+, proton + Uracil | chloroplast | 1.3.1.2 | PYD1 [At3g17810] | -
dUTP nucleotidohydrolase | H2O, water + H+, proton + dUTP => Diphosphate, Pyrophosphate + dUMP | chloroplast | 3.6.1.23 | unknown gene | -
UMP:diphosphate phospho-alpha-D-ribosyltransferase | Diphosphate, Pyrophosphate + Uridine 5-phosphate <=> Uracil + 5-Phosphoribosyl 1-pyrophosphate | chloroplast | 2.4.2.9 | UPP [At3g53900] | -
uracil hydro-lyase (adding D-ribose 5-phosphate;pseudouridine-5'-phosphate-forming) | 2 H+, proton + Uracil + D-Ribose 5-phosphate <=> H2O, water + Pseudouridine 5'-phosphate | chloroplast | 4.2.1.70 | Potri.013G154200 or Potri.009G048600 or Potri.002G014366 or Potri.005G199300 or Potri.002G014432 or Potri.005G247000 or Potri.001G254001 | -
uridine 5'-monophosphate phosphohydrolase | H2O, water + Uridine 5-phosphate => Orthophosphate + Uridine | chloroplast | 3.1.3.5 | GRMZM2G044819_T01.CDS or GRMZM2G044819_T02.CDS or GRMZM2G044819_T03.CDS | -
ATP:uridine 5'-phosphotransferase | Adenosine 5-triphosphate + Uridine => Adenosine 5-diphosphate + H+, proton + Uridine 5-phosphate | chloroplast | 2.7.1.213, 2.7.1.48 | UKL2 [At3g27190] or UK/UPRT1 [At5g40870] | -
3-ureidopropanoate amidohydrolase | H2O, water + H+, proton + 3-Ureidopropionate => CO2, carbon dioxide + Ammonia + beta-Alanine | chloroplast | 3.5.1.6 | unknown gene | -
cytidine aminohydrolase | H2O, water + H+, proton + Cytidine => Ammonia + Uridine | chloroplast | 3.5.4.5 | Potri.006G150600 or Potri.018G066400 | -
GTP:uridine 5'-phosphotransferase | Guanosine triphosphate + Uridine => Guanosine diphosphate + H+, proton + Uridine 5-phosphate | chloroplast | 2.7.1.48 | UKL2 [At3g27190] or UK/UPRT1 [At5g40870] | -
UTP:formate 2'-oxidoreductase | Formate + Uridine triphosphate + H+, proton => H2O, water + CO2, carbon dioxide + dUTP | chloroplast | 1.1.98.6 | - | -
dUTP nucleotidohydrolase | H2O, water + dUTP => Orthophosphate + H+, proton + dUDP | chloroplast | 3.6.1.39 | GRMZM2G175867_T02.CDS or GRMZM2G127230_T02.CDS or GRMZM2G110408_T01.CDS or GRMZM2G162529_T01.CDS or GRMZM2G460396_T01.CDS or GRMZM2G373175_T01.CDS or GRMZM5G866100_T01.CDS or GRMZM2G116634_T01.CDS or GRMZM2G448389_T01.CDS or GRMZM2G113093_T02.CDS or GRMZM2G035338_T02.CDS or GRMZM2G432390_T01.CDS or GRMZM2G113093_T01.CDS or GRMZM2G320325_T02.CDS or GRMZM2G162800_T01.CDS or GRMZM2G163193_T01.CDS or GRMZM2G163193_T04.CDS or GRMZM2G126361_T01.CDS or GRMZM2G373175_T02.CDS or GRMZM2G162800_T02.CDS or GRMZM2G419806_T02.CDS or GRMZM2G142383_T01.CDS or GRMZM2G111511_T01.CDS or GRMZM2G111511_T02.CDS or GRMZM2G069422_T01.CDS or GRMZM2G111511_T03.CDS or GRMZM2G156158_T01.CDS or GRMZM2G320325_T01.CDS or GRMZM2G164649_T03.CDS or GRMZM2G062854_T01.CDS or GRMZM2G320325_T03.CDS or GRMZM2G162968_T01.CDS or GRMZM2G016602_T03.CDS or GRMZM2G087598_T02.CDS or GRMZM2G043453_T02.CDS or GRMZM2G016602_T02.CDS or GRMZM2G389118_T01.CDS or GRMZM2G387383_T01.CDS or GRMZM2G156158_T02.CDS or GRMZM2G175867_T01.CDS or GRMZM5G868168_T03.CDS or GRMZM2G177070_T01.CDS or GRMZM2G113056_T02.CDS or GRMZM2G069422_T02.CDS or GRMZM2G130121_T01.CDS or GRMZM2G072865_T06.CDS or GRMZM2G448142_T01.CDS or GRMZM2G072865_T02.CDS or GRMZM2G385622_T01.CDS or GRMZM2G158024_T02.CDS or GRMZM2G463280_T01.CDS or GRMZM2G156158_T03.CDS or GRMZM2G127230_T01.CDS or GRMZM2G111511_T04.CDS or GRMZM2G463280_T02.CDS or GRMZM2G074103_T02.CDS or GRMZM2G149567_T02.CDS or GRMZM2G058954_T01.CDS or GRMZM5G868168_T01.CDS or GRMZM2G142383_T02.CDS or GRMZM2G074103_T01.CDS or GRMZM2G003984_T01.CDS or GRMZM2G164649_T04.CDS or GRMZM2G351125_T01.CDS or GRMZM2G072865_T04.CDS or GRMZM2G164649_T02.CDS or GRMZM2G009443_T01.CDS or GRMZM2G156069_T01.CDS or GRMZM2G074103_T03.CDS or GRMZM2G074103_T04.CDS or GRMZM2G123922_T01.CDS or GRMZM2G172230_T01.CDS or GRMZM2G158024_T01.CDS or GRMZM2G001084_T01.CDS or GRMZM2G111511_T05.CDS or GRMZM2G016602_T01.CDS or GRMZM2G163193_T02.CDS or GRMZM2G128434_T01.CDS or GRMZM2G448142_T03.CDS or GRMZM2G113056_T01.CDS or GRMZM2G119345_T02.CDS or GRMZM2G164649_T01.CDS or GRMZM2G004040_T01.CDS or GRMZM2G072865_T01.CDS or GRMZM2G162529_T02.CDS or GRMZM2G087598_T03.CDS or GRMZM2G419806_T03.CDS or GRMZM2G126361_T02.CDS or GRMZM2G110408_T02.CDS or GRMZM2G164835_T01.CDS or GRMZM2G072865_T03.CDS or GRMZM2G399212_T01.CDS or GRMZM2G110408_T03.CDS or GRMZM5G868168_T04.CDS or GRMZM2G035338_T01.CDS or GRMZM2G026024_T01.CDS or GRMZM2G048836_T01.CDS or GRMZM2G016602_T04.CDS or GRMZM2G011319_T01.CDS or GRMZM2G348956_T01.CDS or GRMZM2G147819_T01.CDS or GRMZM2G126361_T03.CDS or GRMZM2G444034_T01.CDS or GRMZM2G077361_T01.CDS or GRMZM5G868168_T02.CDS or GRMZM2G162800_T03.CDS or GRMZM2G448142_T02.CDS or GRMZM2G149567_T01.CDS or GRMZM2G419806_T01.CDS or GRMZM2G163193_T03.CDS or GRMZM2G119345_T01.CDS or GRMZM2G011319_T02.CDS or GRMZM2G302233_T01.CDS or GRMZM2G162282_T01.CDS or GRMZM5G808402_T01.CDS or GRMZM2G105570_T01.CDS or GRMZM2G116634_T02.CDS or GRMZM2G072865_T05.CDS or GRMZM2G043453_T01.CDS or GRMZM2G087598_T01.CDS or GRMZM2G026024_T02.CDS | -
ATP:pseudouridine 5'-phosphotransferase | Adenosine 5-triphosphate + H+, proton + Pseudouridine => Adenosine 5-diphosphate + Pseudouridine 5'-phosphate | chloroplast | 2.7.1.83 | Potri.004G151600 or Potri.004G152100 | -
deoxycytidine aminohydrolase | H2O, water + H+, proton + Deoxycytidine => Ammonia + Deoxyuridine | chloroplast | 3.5.4.5 | Potri.006G150600 or Potri.018G066400 | -
dCMP aminohydrolase | H2O, water + H+, proton + dCMP => Ammonia + dUMP | chloroplast | 3.5.4.12 | Potri.012G097800 or Potri.015G096400 | -
5,6-dihydrouracil amidohydrolase | H2O, water + 5,6-Dihydrouracil <=> 3-Ureidopropionate | chloroplast | 3.5.2.2 | unknown gene | -
dCTP aminohydrolase | H2O, water + dCTP => Ammonia + 3 H+, proton + dUTP | chloroplast | 3.5.4.13 | - | -
GTP:cytidine 5'-phosphotransferase | Guanosine triphosphate + Cytidine => Guanosine diphosphate + Cytidine 5-monophosphate + H+, proton | chloroplast | 2.7.1.48 | UKL2 [At3g27190] or UK/UPRT1 [At5g40870] | -
ATP:UDP phosphotransferase | Adenosine 5-triphosphate + Uridine diphosphate => Adenosine 5-diphosphate + Uridine triphosphate | chloroplast | 2.7.4.6 | CFC21_009544 or CFC21_064686 or CFC21_076454 or lcl_CM022212.1_prot_KAF6992562.1_5834 or lcl_CM022224.1_prot_KAF7064036.1_1198 | -
2'-deoxyuridine 5'-diphosphate:oxidized-thioredoxin 2'-oxidoreductase | Uridine diphosphate + Thioredoxin => H2O, water + dUDP + Thioredoxin disulfide | chloroplast | 1.17.4.1 | - | -